Glycine, serine and threonine metabolism in Shigella flexneri 2a str. 2457T
Subsystem of Shigella flexneri 2a str. 2457T (ModelSEED/ProjectNotebooks), a genome-scale metabolic model of Shigella flexneri 2a str. 2457T. It holds 21 reactions and 24 genes.
The model file names no subsystems; reactions are grouped by the subsystem or pathway that their identifiers have in BiGG, VMH, KEGG or MetaCyc, so a group may be only a fragment of its pathway.

1. 3-Phosphoserine:2-oxoglutarate aminotransferase, EC 2.6.1.52
   2-Oxoglutarate + phosphoserine <=> L-Glutamate + 3-Phosphonooxypyruvate  (cytosol)
   Genes: peg_870

2. 3-Phospho-D-glycerate:NAD+ 2-oxidoreductase, EC 1.1.1.95
   3-Phosphoglycerate + NAD <=> NADH + 3-Phosphonooxypyruvate + H+  (cytosol)
   Genes: peg_2652

3. ATP:L-aspartate 4-phosphotransferase, EC 2.7.2.4
   L-Aspartate + H+ + ATP <=> ADP + 4-Phospho-L-aspartate  (cytosol)
   Genes: peg_3044 or peg_3196 or peg_2

4. L-Aspartate-4-semialdehyde:NADP+ oxidoreductase (phosphorylating), EC 1.2.1.11
   4-Phospho-L-aspartate + NADPH => NADP + L-Aspartate4-semialdehyde + Phosphate  (cytosol)
   Genes: peg_2174

5. L-Homoserine:NAD+ oxidoreductase, EC 1.1.1.3
   L-Homoserine + NAD <=> NADH + L-Aspartate4-semialdehyde + H+  (cytosol)
   Genes: peg_3196 or peg_2

6. L-Homoserine:NADP+ oxidoreductase, EC 1.1.1.3
   L-Homoserine + NADP <=> L-Aspartate4-semialdehyde + H+ + NADPH  (cytosol)
   Genes: peg_3196 or peg_2

7. D-serine ammonia-lyase, EC 4.3.1.18
   D-Serine => NH3 + Pyruvate  (cytosol)
   Genes: peg_2202

8. L-O-Phosphoserine phosphohydrolase, EC 3.1.3.3
   H2O + phosphoserine => Phosphate + H+ + L-Serine  (cytosol)
   Genes: peg_4054

9. L-serine ammonia-lyase, EC 4.2.1.13, 4.3.1.17, 4.3.1.19
   L-Serine => NH3 + Pyruvate  (cytosol)
   Genes: peg_2572

10. 5,10-Methylenetetrahydrofolate:glycine hydroxymethyltransferase, EC 2.1.2.1
   Glycine + H2O + 5-10-Methylenetetrahydrofolate <=> Tetrahydrofolate + L-Serine  (cytosol)
   Genes: peg_2367

11. L-Serine hydro-lyase (adding indoleglycerol-phosphate), EC 4.2.1.20
   L-Serine + Indoleglycerol phosphate <=> Glyceraldehyde3-phosphate + H2O + L-Tryptophan  (cytosol)
   Genes: peg_1213 and peg_1212

12. S-aminomethyldihydrolipoylprotein:(6S)-tetrahydrofolate, EC 2.1.2.10
   S-Aminomethyldihydrolipoylprotein + Tetrahydrofolate => NH3 + Dihydrolipolprotein + 5-10-Methylenetetrahydrofolate  (cytosol)
   Genes: peg_2645 and peg_2644

13. dihydrolipoylprotein:NAD+ oxidoreductase, EC 1.8.1.4
   Dihydrolipolprotein + NAD <=> NADH + Lipoylprotein + H+  (cytosol)
   Genes: peg_111 or peg_2643 or peg_2644

14. glycine:lipoylprotein oxidoreductase (decarboxylating and, EC 1.4.4.2
   Lipoylprotein + Glycine + H+ => CO2 + S-Aminomethyldihydrolipoylprotein  (cytosol)
   Genes: peg_2643

15. ATP:L-homoserine O-phosphotransferase, EC 2.7.1.39
   L-Homoserine + ATP <=> O-Phospho-L-homoserine + ADP  (cytosol)
   Genes: peg_3

16. O-Phospho-L-homoserine phospho-lyase (adding water), EC 4.2.3.1, 4.2.99.2
   O-Phospho-L-homoserine + H2O => Phosphate + H+ + L-Threonine  (cytosol)
   Genes: peg_4

17. L-threonine ammonia-lyase, EC 4.3.1.19
   L-Threonine => NH3 + 2-Oxobutyrate  (cytosol)
   Genes: peg_2889 or peg_3360

18. L-Threonine acetaldehyde-lyase, EC 4.1.2.5
   L-Threonine <=> Acetaldehyde + Glycine  (cytosol)
   Genes: peg_783

19. Succinyl-CoA:glycine C-succinyl-transferase(decarboxylating), EC 2.3.1.29
   Glycine + Acetyl-CoA <=> L-2-Amino-acetoacetate + CoA  (cytosol)
   Genes: peg_3534

20. L-Threonine:NAD+ oxidoreductase, EC 1.1.1.103
   L-Threonine + NAD <=> NADH + L-2-Amino-acetoacetate + H+  (cytosol)
   Genes: peg_3535

21. ATP:(R)-glycerate 3-phosphotransferase, EC 2.7.1.31
   Glycerate + ATP <=> 3-Phosphoglycerate + ADP  (cytosol)
   Genes: peg_2893

Genes: peg_111, peg_2643, peg_2644, peg_870, peg_2889, peg_3360, peg_2174, peg_783, peg_3044, peg_3196, peg_2, peg_2202, peg_2572, peg_4, peg_3535, peg_4054, peg_2367, peg_3, peg_1213, peg_1212, peg_3534, peg_2893, peg_2652, peg_2645